Pyrimidine metabolism in an organism or community that the file does not name
Subsystem of TobliquusAS611_SEED_model (emilpaulitz/PCM), a genome-scale metabolic model of an organism or community that the file does not name. It holds 53 reactions and 24 genes.
The model file names no subsystems; reactions are grouped by the subsystem or pathway that their identifiers have in BiGG, VMH, KEGG or MetaCyc, so a group may be only a fragment of its pathway.

1. UDP phosphohydrolase, EC 3.6.1.5, 3.6.1.6
   H2O + UDP → Phosphate + 2 H+ + UMP  (cytosol_0)
   Genes: WOXY01000128.1

2. ATP UMP phosphotransferase, EC 2.7.4.14, 2.7.4.22, 2.7.4.4
   ATP + H+ + UMP ⇌ ADP + UDP  (cytosol_0)
   Genes: unknown gene

3. Uridine 5'-monophosphate phosphohydrolase, EC 3.1.3.5
   H2O + UMP ⇌ Phosphate + Uridine  (cytosol_0)
   Genes: unknown gene

4. Uridine ribohydrolase, EC 3.2.2.3
   H2O + Uridine ⇌ Uracil + beta-D-Ribofuranose  (cytosol_0)
   Genes: unknown gene

5. ATP UDP phosphotransferase, EC 2.7.4.6
   ATP + UDP ⇌ ADP + UTP  (cytosol_0)
   Genes: WOXY01001147.1

6. UTP phosphohydrolase, EC 3.6.1.15, 3.6.1.39, 3.6.1.5
   H2O + UTP → Phosphate + UDP + H+  (cytosol_0)
   Genes: WOXY01000128.1

7. UTP L glutamine amido ligase ADP forming, EC 6.3.4.2
   H2O + ATP + L-Glutamine + UTP → ADP + Phosphate + L-Glutamate + CTP + 2 H+  (cytosol_0)
   Genes: WOXY01001297.1 or WOXY01001628.1

8. CTP phosphohydrolase, EC 3.6.1.15, 3.6.1.5
   H2O + CTP → Phosphate + H+ + CDP  (cytosol_0)
   Genes: WOXY01000128.1

9. ATP:CMP phosphotransferase, EC 2.7.4.14, 2.7.4.25
   ATP + CMP + H+ ⇌ ADP + CDP  (cytosol_0)
   Genes: unknown gene

10. CDP phosphohydrolase, EC 3.6.1.5, 3.6.1.6
   H2O + CDP → Phosphate + CMP + 2 H+  (cytosol_0)
   Genes: WOXY01000128.1

11. ATP CDP phosphotransferase, EC 2.7.4.6
   ATP + CDP ⇌ ADP + CTP  (cytosol_0)
   Genes: WOXY01001147.1

12. ATP UDP phosphotransferase d0, EC 2.7.4.6
   ATP + UDP ⇌ ADP + UTP  (stroma_0)
   Genes: WOXY01001147.1

13. Cytidine-5'-monophosphate phosphohydrolase, EC 3.1.3.5, 3.1.3.91
   H2O + CMP ⇌ Phosphate + Cytidine  (cytosol_0)
   Genes: FNXT01001183.1 or KAF6251135.1 or KAF8064656.1 or KAF6260789.1 or KAF8059410.1

14. CTP phosphohydrolase g0, EC 3.6.1.15, 3.6.1.5
   →
   Genes: WOXY01000128.1

15. ATP CDP phosphotransferase d0, EC 2.7.4.6
   ATP + CDP ⇌ ADP + CTP  (stroma_0)
   Genes: WOXY01001147.1

16. ATP CDP phosphotransferase m0, EC 2.7.4.6
   ATP + CDP ⇌ ADP + CTP  (mitochondria_0)
   Genes: WOXY01001147.1

17. ATP CDP phosphotransferase n0, EC 2.7.4.6
   ATP + CDP ⇌ ADP + CTP  (nucleus_0)
   Genes: WOXY01001147.1

18. ATP CDP phosphotransferase x0, EC 2.7.4.6
   ATP + CDP ⇌ ADP + CTP  (peroxisome_0)
   Genes: WOXY01001147.1

19. hydrogen carbonate L glutamine amido ligase ADP forming carbamate phosphorylating d0, EC 6.3.5.5
   H2O + 2 ATP + L-Glutamine + H2CO3 → 2 ADP + Phosphate + L-Glutamate + 2 H+ + Carbamoylphosphate  (stroma_0)
   Genes: WOXY01000607.1 or WOXY01000689.1 or WOXY01000103.1

20. Carbamoyl-phosphate:L-aspartate carbamoyltransferase, EC 2.1.3.2
   L-Aspartate + Carbamoylphosphate ⇌ Phosphate + H+ + N-Carbamoyl-L-aspartate  (stroma_0)
   Genes: KAF8060330.1

21. (S)-Dihydroorotate amidohydrolase, EC 3.5.2.3
   H2O + S-Dihydroorotate ⇌ H+ + N-Carbamoyl-L-aspartate  (stroma_0)
   Genes: WOXY01002724.1

22. 5,6-Dihydrouracil:NADP+ oxidoreductase, EC 1.3.1.2
   NADP + Hydrouracil ⇌ NADPH + H+ + Uracil  (stroma_0)
   Genes: WOXY01000074.1

23. UMP diphosphate phospho alpha D ribosyltransferase d0, EC 2.4.2.9
   Uracil + PRPP → PPi + H+  (stroma_0)
   Genes: KAF6259928.1 or KAF8058350.1 or EC186593.1 or EC184193.1

24. dCMP aminohydrolase, EC 3.5.4.12
   H2O + H+ + dCMP → NH3 + dUMP  (cytosol_0)
   Genes: unknown gene

25. 5,10-Methylenetetrahydrofolate:dUMP C-methyltransferase, EC 2.1.1.45
   5-10-Methylenetetrahydrofolate + dUMP → dTMP + Dihydrofolate  (cytosol_0)
   Genes: KAF8055936.1

26. ATP:dTMP phosphotransferase, EC 2.7.4.12, 2.7.4.13, 2.7.4.9
   ATP + H+ + dTMP ⇌ ADP + dTDP  (cytosol_0)
   Genes: unknown gene

27. dTDP phosphohydrolase, EC 3.6.1.5, 3.6.1.6
   H2O + dTDP → Phosphate + 2 H+ + dTMP  (cytosol_0)
   Genes: WOXY01000128.1

28. ATP dTDP phosphotransferase, EC 2.7.4.6
   ATP + dTDP ⇌ ADP + TTP  (cytosol_0)
   Genes: WOXY01001147.1

29. dTTP nucleotidohydrolase, EC 3.6.1.15, 3.6.1.39, 3.6.1.5
   H2O + TTP → Phosphate + H+ + dTDP  (cytosol_0)
   Genes: WOXY01000128.1

30. Orotidine 5 phosphate diphosphate phospho alpha D ribosyl transferase, EC 2.4.2.10
   PRPP + Orotate → PPi + H+ + Orotidylic acid  (cytosol_0)
   Genes: WOXY01000126.1

31. orotidine 5 phosphate carboxy lyase UMP forming, EC 4.1.1.23
   H+ + Orotidylic acid → CO2 + UMP  (cytosol_0)
   Genes: WOXY01000126.1

32. (S)-Dihydroorotate amidohydrolase, EC 3.5.2.3
   H2O + S-Dihydroorotate ⇌ H+ + N-Carbamoyl-L-aspartate  (cytosol_0)
   Genes: WOXY01002724.1

33. ATP dTDP phosphotransferase d0, EC 2.7.4.6
   ATP + dTDP ⇌ ADP + TTP  (stroma_0)
   Genes: WOXY01001147.1

34. ATP dTDP phosphotransferase n0, EC 2.7.4.6
   ATP + dTDP ⇌ ADP + TTP  (nucleus_0)
   Genes: WOXY01001147.1

35. ATP dTDP phosphotransferase x0, EC 2.7.4.6
   ATP + dTDP ⇌ ADP + TTP  (peroxisome_0)
   Genes: WOXY01001147.1

36. ATP:dTMP phosphotransferase, EC 2.7.4.12, 2.7.4.13, 2.7.4.9
   ATP + H+ + dTMP ⇌ ADP + dTDP  (mitochondria_0)
   Genes: unknown gene

37. ATP dTDP phosphotransferase m0, EC 2.7.4.6
   ATP + dTDP ⇌ ADP + TTP  (mitochondria_0)
   Genes: WOXY01001147.1

38. dTTP nucleotidohydrolase, EC 3.6.1.15, 3.6.1.39, 3.6.1.5
   TTP → dTDP  (Golgi_0)
   Genes: WOXY01000128.1

39. dTDP phosphohydrolase g0, EC 3.6.1.5, 3.6.1.6
   dTDP →  (Golgi_0)
   Genes: WOXY01000128.1

40. 5,6-Dihydrouracil amidohydrolase, EC 3.5.2.2
   H2O + Hydrouracil → H+ + 3-Ureidopropanoate  (cytosol_0)
   Genes: WOXY01001874.1

41. N-Carbamoyl-beta-alanine amidohydrolase, EC 3.5.1.6
   H2O + 2 H+ + 3-Ureidopropanoate → CO2 + NH3 + beta-Alanine  (cytosol_0)
   Genes: WOXY01002530.1

42. 5,6-Dihydrouracil amidohydrolase, EC 3.5.2.2
   H2O + Hydrouracil → H+  (endoplasmic_Reticulum_0)
   Genes: WOXY01001874.1

43. ATP dCDP phosphotransferase, EC 2.7.4.6
   ATP + dCDP ⇌ ADP + dCTP  (cytosol_0)
   Genes: WOXY01001147.1

44. ATP dCDP phosphotransferase d0, EC 2.7.4.6
   ATP + dCDP ⇌ ADP + dCTP  (stroma_0)
   Genes: WOXY01001147.1

45. ATP dCDP phosphotransferase m0, EC 2.7.4.6
   ATP + dCDP ⇌ ADP + dCTP  (mitochondria_0)
   Genes: WOXY01001147.1

46. ATP dCDP phosphotransferase n0, EC 2.7.4.6
   ATP + dCDP ⇌ ADP + dCTP  (nucleus_0)
   Genes: WOXY01001147.1

47. ATP dCDP phosphotransferase x0, EC 2.7.4.6
   ATP + dCDP ⇌ ADP + dCTP  (peroxisome_0)
   Genes: WOXY01001147.1

48. ATP dUDP phosphotransferase, EC 2.7.4.6
   ATP + dUDP ⇌ ADP + dUTP  (cytosol_0)
   Genes: WOXY01001147.1

49. dUTP nucleotidohydrolase, EC 3.6.1.19, 3.6.1.23
   H2O + dUTP → PPi + 2 H+ + dUMP  (cytosol_0)
   Genes: WOXY01001161.1

50. ATP dUDP phosphotransferase d0, EC 2.7.4.6
   ATP + dUDP ⇌ ADP + dUTP  (stroma_0)
   Genes: WOXY01001147.1

51. ATP dUDP phosphotransferase m0, EC 2.7.4.6
   ATP + dUDP ⇌ ADP + dUTP  (mitochondria_0)
   Genes: WOXY01001147.1

52. ATP dUDP phosphotransferase n0, EC 2.7.4.6
   ATP + dUDP ⇌ ADP + dUTP  (nucleus_0)
   Genes: WOXY01001147.1

53. ATP dUDP phosphotransferase x0, EC 2.7.4.6
   ATP + dUDP ⇌ ADP + dUTP  (peroxisome_0)
   Genes: WOXY01001147.1

Genes: WOXY01000128.1, WOXY01001147.1, FNXT01001183.1, KAF6251135.1, KAF8064656.1, KAF6260789.1, KAF8059410.1, WOXY01001297.1, WOXY01001628.1, WOXY01000607.1, WOXY01000689.1, WOXY01000103.1, WOXY01002530.1, WOXY01000126.1, KAF6259928.1, KAF8058350.1, EC186593.1, EC184193.1, WOXY01000074.1, KAF8060330.1, WOXY01002724.1, WOXY01001161.1, KAF8055936.1, WOXY01001874.1